ecoli_k12_genome (kshitijtandon/fisabio-gapseq-workshop): CDP-diacylglycerol biosynthesis III
Organism: an organism or community that the file does not name
34 reactions and 3 genes.

1. sn-Glycerol-3-phosphate:NAD+ 2-oxidoreductase (rxn00611_c0), EC 1.1.1.94
   H+ + NADH + Glycerone-phosphate → NAD + Glycerol-3-phosphate  (cytosol)
   Genes: NP_418065.1
   KEGG R00842; MetaNetX MNXR99876

2. sn-Glycerol-3-phosphate:NADP+ 2-oxidoreductase (rxn00612_c0), EC 1.1.1.94
   H+ + NADPH + Glycerone-phosphate → NADP + Glycerol-3-phosphate  (cytosol)
   Genes: NP_418065.1
   KEGG R00844; MetaNetX MNXR99877

3. Acyl-CoA:2-acyl-sn-glycerol-3-phosphate O-acyltransferase (rxn06141_c0), EC 2.3.1.51
   Acyl-CoA + 2-Acyl-sn-glycerol 3-phosphate → H+ + CoA + 1,2-diacyl-sn-glycerol 3-phosphate  (cytosol)
   Genes: NP_417490.1
   KEGG R02242; MetaNetX MNXR107401

4. CTP:phosphatidate cytidyltransferase (rxn06043_c0), EC 2.7.7.41
   CTP + 1,2-diacyl-sn-glycerol 3-phosphate ⇌ PPi + H+ + CDP-diacylglycerol  (cytosol)
   Genes: NP_415927.1
   KEGG R01799; MetaNetX MNXR107177

5. 1-tetradecanoyl-sn-glycerol 3-phosphate O-acyltransferase (n-C12:0) (rxn08083_c0), EC 2.3.1.51
   H+ + Dodecanoyl-ACP + 1-dodecanoyl-sn-glycerol 3-phosphate → ACP + 1,2-didodecanoyl-sn-glycerol 3-phosphate  (cytosol)
   Genes: NP_417490.1

6. 1-tetradecanoyl-sn-glycerol 3-phosphate O-acyltransferase (n-C14:0) (rxn08084_c0), EC 2.3.1.51
   H+ + Myristoyl-ACP + 1-tetradecanoyl-sn-glycerol 3-phosphate ⇌ ACP + 1,2-ditetradecanoyl-sn-glycerol 3-phosphate  (cytosol)
   Genes: NP_417490.1
   MetaNetX MNXR120588

7. CDP-diacylglycerol synthetase (n-C14:0) (rxn08307_c0), EC 2.7.7.41
   CTP + 1,2-ditetradecanoyl-sn-glycerol 3-phosphate → PPi + H+ + CDP-1,2-ditetradecanoylglycerol  (cytosol)
   Genes: NP_415927.1

8. CDP-diacylglycerol synthetase (n-C12:0) (rxn08306_c0), EC 2.7.7.41
   CTP + 1,2-didodecanoyl-sn-glycerol 3-phosphate → PPi + H+ + CDP-1,2-didodecanoylglycerol  (cytosol)
   Genes: NP_415927.1

9. 1-tetradec-7-enoyl-sn-glycerol 3-phosphate O-acyltransferase (n-C14:1) (rxn08085_c0), EC 2.3.1.51
   Tetradecenoyl-ACP + 1-tetradec-7-enoyl-sn-glycerol 3-phosphate → ACP + 1,2-ditetradec-7-enoyl-sn-glycerol 3-phosphate  (cytosol)
   Genes: NP_417490.1

10. CDP-diacylglycerol synthetase (n-C14:1) (rxn08308_c0), EC 2.7.7.41
   CTP + 1,2-ditetradec-7-enoyl-sn-glycerol 3-phosphate → PPi + H+ + CDP-1,2-ditetradec-7-enoylglycerol  (cytosol)
   Genes: NP_415927.1

11. 1-hexadecanoyl-sn-glycerol 3-phosphate O-acyltransferase (n-C16:0) (rxn08086_c0), EC 2.3.1.51
   Palmitoyl-ACP + 1-hexadecanoyl-sn-glycerol 3-phosphate → ACP + 1,2-dihexadecanoyl-sn-glycerol 3-phosphate  (cytosol)
   Genes: NP_417490.1

12. CDP-diacylglycerol synthetase (n-C16:0) (rxn08309_c0), EC 2.7.7.41
   CTP + 1,2-dihexadecanoyl-sn-glycerol 3-phosphate → PPi + H+ + CDP-1,2-dihexadecanoylglycerol  (cytosol)
   Genes: NP_415927.1

13. 1-hexadec-7-enoyl-sn-glycerol 3-phosphate O-acyltransferase (n-C16:1) (rxn08087_c0), EC 2.3.1.51
   Hexadecenoyl-ACP + 1-hexadec-9-enoyl-sn-glycerol 3-phosphate → ACP + 1,2-dihexadec-9-enoyl-sn-glycerol 3-phosphate  (cytosol)
   Genes: NP_417490.1

14. CDP-diacylglycerol synthetase (n-C16:1) (rxn08310_c0), EC 2.7.7.41
   CTP + 1,2-dihexadec-9-enoyl-sn-glycerol 3-phosphate → PPi + H+ + CDP-1,2-dihexadec-9-enoylglycerol  (cytosol)
   Genes: NP_415927.1

15. 1-octadecanoyl-sn-glycerol 3-phosphate O-acyltransferase (n-C18:0) (rxn08088_c0), EC 2.3.1.51
   H+ + Octadecanoyl-ACP + 1-octadecanoyl-sn-glycerol 3-phosphate → ACP + 1,2-dioctadecanoyl-sn-glycerol 3-phosphate  (cytosol)
   Genes: NP_417490.1

16. CDP-diacylglycerol synthetase (n-C18:0) (rxn08311_c0), EC 2.7.7.41
   CTP + 1,2-dioctadecanoyl-sn-glycerol 3-phosphate → PPi + H+ + CDP-1,2-dioctadecanoylglycerol  (cytosol)
   Genes: NP_415927.1

17. 1-octadec-7-enoyl-sn-glycerol 3-phosphate O-acyltransferase (n-C18:1) (rxn08089_c0), EC 2.3.1.51
   Octadecenoyl-ACP + 1-octadec-11-enoyl-sn-glycerol 3-phosphate → ACP + 1,2-dioctadec-11-enoyl-sn-glycerol 3-phosphate  (cytosol)
   Genes: NP_417490.1

18. CDP-diacylglycerol synthetase (n-C18:1) (rxn08312_c0), EC 2.7.7.41
   CTP + 1,2-dioctadec-11-enoyl-sn-glycerol 3-phosphate → PPi + H+ + CDP-1,2-dioctadec-11-enoylglycerol  (cytosol)
   Genes: NP_415927.1

19. palmitoyl-1-acylglycerol-3-phosphate O-acyltransferase (rxn10211_c0), EC 2.3.1.51
   Palmitoyl-CoA + 1-hexadecanoyl-sn-glycerol 3-phosphate → CoA + 1,2-dihexadecanoyl-sn-glycerol 3-phosphate  (cytosol)
   Genes: NP_417490.1

20. myristoyl-1-acylglycerol-3-phosphate O-acyltransferase (rxn10212_c0), EC 2.3.1.51
   H+ + Myristoyl-CoA + 1-tetradecanoyl-sn-glycerol 3-phosphate → CoA + 1,2-ditetradecanoyl-sn-glycerol 3-phosphate  (cytosol)
   Genes: NP_417490.1
   MetaNetX MNXR120587

21. stearoyl-1-acylglycerol-3-phosphate O-acyltransferase (rxn10213_c0), EC 2.3.1.51
   H+ + 1-octadecanoyl-sn-glycerol 3-phosphate + strcoa → CoA + 1,2-dioctadecanoyl-sn-glycerol 3-phosphate  (cytosol)
   Genes: NP_417490.1

22. isoheptadecanoyl-1-acylglycerol-3-phosphate O-acyltransferase (rxn10214_c0), EC 2.3.1.51
   fa11coa + 1-isoheptadecanoyl-sn-glycerol 3-phosphate → H+ + CoA + 1,2-diisoheptadecanoyl-sn-glycerol 3-phosphate  (cytosol)
   Genes: NP_417490.1

23. isoheptadecanoyl-phosphatidate cytidylyltransferase (rxn10220_c0), EC 2.7.7.41
   CTP + 1,2-diisoheptadecanoyl-sn-glycerol 3-phosphate ⇌ PPi + H+ + CDP-1,2-diisoheptadecanoylglycerol  (cytosol)
   Genes: NP_415927.1

24. anteisoheptadecanoyl-1-acylglycerol-3-phosphate O-acyltransferase (rxn10215_c0), EC 2.3.1.51
   fa12coa + 1-anteisoheptadecanoyl-sn-glycerol 3-phosphate → H+ + CoA + 1,2-dianteisoheptadecanoyl-sn-glycerol 3-phosphate  (cytosol)
   Genes: NP_417490.1

25. anteisoheptadecanoyl-phosphatidate cytidylyltransferase (rxn10221_c0), EC 2.7.7.41
   CTP + 1,2-dianteisoheptadecanoyl-sn-glycerol 3-phosphate ⇌ PPi + H+ + CDP-1,2-dianteisoheptadecanoylglycerol  (cytosol)
   Genes: NP_415927.1

26. isotetradecanoyl-1-acylglycerol-3-phosphate O-acyltransferase (rxn10216_c0), EC 2.3.1.51
   fa1coa + 1-isotetradecanoyl-sn-glycerol 3-phosphate → H+ + CoA + 1,2-diisotetradecanoyl-sn-glycerol 3-phosphate  (cytosol)
   Genes: NP_417490.1

27. isotetradecanoyl-phosphatidate cytidylyltransferase (rxn10222_c0), EC 2.7.7.41
   CTP + 1,2-diisotetradecanoyl-sn-glycerol 3-phosphate ⇌ PPi + H+ + CDP-1,2-diisotetradecanoylglycerol  (cytosol)
   Genes: NP_415927.1

28. isopentadecanoyl-1-acylglycerol-3-phosphate O-acyltransferase (rxn10217_c0), EC 2.3.1.51
   fa3coa + 1-isopentadecanoyl-sn-glycerol 3-phosphate → H+ + CoA + 1,2-diisopentadecanoyl-sn-glycerol 3-phosphate  (cytosol)
   Genes: NP_417490.1

29. isopentadecanoyl-phosphatidate cytidylyltransferase (rxn10223_c0), EC 2.7.7.41
   CTP + 1,2-diisopentadecanoyl-sn-glycerol 3-phosphate ⇌ PPi + H+ + CDP-1,2-diisopentadecanoylglycerol  (cytosol)
   Genes: NP_415927.1

30. anteisopentadecanoyl-1-acylglycerol-3-phosphate O-acyltransferase (rxn10218_c0), EC 2.3.1.51
   fa4coa + 1-anteisopentadecanoyl-sn-glycerol 3-phosphate → H+ + CoA + 1,2-dianteisopentadecanoyl-sn-glycerol 3-phosphate  (cytosol)
   Genes: NP_417490.1

31. anteisopentadecanoyl-phosphatidate cytidylyltransferase (rxn10224_c0), EC 2.7.7.41
   CTP + 1,2-dianteisopentadecanoyl-sn-glycerol 3-phosphate ⇌ PPi + H+ + CDP-1,2-dianteisopentadecanoylglycerol  (cytosol)
   Genes: NP_415927.1

32. isohexadecanoyl-1-acylglycerol-3-phosphate O-acyltransferase (rxn10219_c0), EC 2.3.1.51
   fa6coa + 1-isohexadecanoyl-sn-glycerol 3-phosphate → H+ + CoA + 1,2-diisohexadecanoyl-sn-glycerol 3-phosphate  (cytosol)
   Genes: NP_417490.1

33. isohexadecanoyl-phosphatidate cytidylyltransferase (rxn10225_c0), EC 2.7.7.41
   CTP + 1,2-diisohexadecanoyl-sn-glycerol 3-phosphate ⇌ PPi + H+ + CDP-1,2-diisohexadecanoylglycerol  (cytosol)
   Genes: NP_415927.1

34. CDP-2-O-(3'-hydroxy)geranyl-3-O-geranyl-sn-glycerol synthase (rxn10457_c0), EC 2.7.7.41
   CTP + 2-O-(3’-hydroxy)geranyl-3-O-geranyl-sn-glycerol → PPi + CDP-2-O-(3’-hydroxy)geranyl-3-O-geranyl-sn-glycerol  (cytosol)
   Genes: NP_415927.1